Fatty acid degradation in Saccharomyces cerevisiae S288C
Subsystem of Model Exported from COBRA Toolbox (hongzhonglu/yeast_GEM_multi_omics_analysis), a genome-scale metabolic model of Saccharomyces cerevisiae S288C. It holds 38 reactions and 2 genes.

reaction | equation | compartment | EC | gene rule | PMID
acetyl-CoA C-acetyltransferase | 2 acetyl-CoA ⇌ acetoacetyl-CoA + CoA | cytoplasm | - | ERG10 | -
acetyl-CoA C-acetyltransferase | 2 acetyl-CoA ⇌ acetoacetyl-CoA + CoA | cytoplasm | - | ERG10 | -
2-enoyl-CoA hydratase (3-hydroxydecanoyl-CoA) | H2O + trans-dec-2-enoyl-CoA → (R)-3-hydroxydecanoyl-CoA | cytoplasm | - | FOX2 | -
3-hydroxyacyl-CoA dehydrogenase (3-oxodecanoyl-CoA) | (R)-3-hydroxydecanoyl-CoA + NAD → 3-oxodecanoyl-CoA + H+ + NADH | cytoplasm | - | FOX2 | -
2-enoyl-CoA hydratase (3-hydroxydodecanoyl-CoA) | H2O + trans-dodec-2-enoyl-CoA → (R)-3-hydroxylauroyl-CoA | cytoplasm | - | FOX2 | -
3-hydroxyacyl-CoA dehydrogenase (3-oxododecanoyl-CoA) | (R)-3-hydroxylauroyl-CoA + NAD → 3-oxolauroyl-CoA + H+ + NADH | cytoplasm | - | FOX2 | -
2-enoyl-CoA hydratase (3-hydroxytetradecanoyl-CoA) | H2O + trans-tetradec-2-enoyl-CoA → (S)-3-hydroxytetradecanoyl-CoA | cytoplasm | - | FOX2 | -
3-hydroxyacyl-CoA dehydrogenase (3-oxotetradecanoyl-CoA) | (S)-3-hydroxytetradecanoyl-CoA + NAD → 3-oxotetradecanoyl-CoA + H+ + NADH | cytoplasm | - | FOX2 | -
2-enoyl-CoA hydratase (3-hydroxyhexadecanoyl-CoA) | H2O + hexadec-2-enoyl-CoA → (S)-3-hydroxypalmitoyl-CoA | cytoplasm | - | FOX2 | -
3-hydroxyacyl-CoA dehydrogenase (3-oxohexadecanoyl-CoA) | (S)-3-hydroxypalmitoyl-CoA + NAD → 3-oxopalmitoyl-CoA + H+ + NADH | cytoplasm | - | FOX2 | -
2-enoyl-CoA hydratase (3-hydroxyoctadecanoyl-CoA) | H2O + trans-octadec-2-enoyl-CoA → 3-hydroxyoctadecanoyl-CoA | cytoplasm | - | FOX2 | -
3-hydroxyacyl-CoA dehydrogenase (3-oxooctadecanoyl-CoA) | 3-hydroxyoctadecanoyl-CoA + NAD → 3-oxooctadecanoyl-CoA + H+ + NADH | cytoplasm | - | FOX2 | -
2-enoyl-CoA hydratase (3-hydroxyhexacosanoyl-CoA) | H2O + trans-hexacos-2-enoyl-CoA → (S)-3-hydroxyhexacosanoyl-CoA | cytoplasm | - | FOX2 | -
3-hydroxyacyl-CoA dehydrogenase (3-oxohexacosanoyl-CoA) | (S)-3-hydroxyhexacosanoyl-CoA + NAD → 3-oxohexacosanoyl-CoA + H+ + NADH | cytoplasm | - | FOX2 | -
2-enoyl-CoA hydratase (3-hydroxybutanoyl-CoA) | H2O + but-2-enoyl-CoA → 4 H+ + (R)-3-hydroxybutanoyl-CoA | cytoplasm | - | FOX2 | -
3-hydroxyacyl-CoA dehydrogenase (3-oxobutanoyl-CoA) | NAD + (R)-3-hydroxybutanoyl-CoA → H+ + NADH + acetoacetyl-CoA | cytoplasm | - | FOX2 | -
2-enoyl-CoA hydratase (3-hydroxyhexanoyl-CoA) | H2O + trans-hex-2-enoyl-CoA → (R)-3-hydroxyhexanoyl-CoA | cytoplasm | - | FOX2 | -
3-hydroxyacyl-CoA dehydrogenase (3-oxohexanoyl-CoA) | NAD + (R)-3-hydroxyhexanoyl-CoA → H+ + NADH + 3-oxohexanoyl-CoA | cytoplasm | - | FOX2 | -
2-enoyl-CoA hydratase (3-hydroxyoctanoyl-CoA) | 4 H+ + H2O + trans-oct-2-enoyl-CoA → (R)-3-hydroxyoctanoyl-CoA | cytoplasm | - | FOX2 | -
3-hydroxyacyl-CoA dehydrogenase (3-oxooctanoyl-CoA) | NAD + (R)-3-hydroxyoctanoyl-CoA → H+ + NADH + 3-oxooctanoyl-CoA | cytoplasm | - | FOX2 | -
2-enoyl-CoA hydratase (3-hydroxyicosanoyl-CoA) | H2O + trans-icos-2-enoyl-CoA → (R)-3-hydroxyicosanoyl-CoA | cytoplasm | - | FOX2 | -
3-hydroxyacyl-CoA dehydrogenase (3-oxoicosanoyl-CoA) | NAD + (R)-3-hydroxyicosanoyl-CoA → H+ + NADH + 3-oxoicosanoyl-CoA | cytoplasm | - | FOX2 | -
2-enoyl-CoA hydratase (3-hydroxydocosanoyl-CoA) | H2O + trans-docos-2-enoyl-CoA → (R)-3-hydroxydocosanoyl-CoA | cytoplasm | - | FOX2 | -
3-hydroxyacyl-CoA dehydrogenase (3-oxodocosanoyl-CoA) | NAD + (R)-3-hydroxydocosanoyl-CoA → H+ + NADH + 3-oxodocosanoyl-CoA | cytoplasm | - | FOX2 | -
2-enoyl-CoA hydratase (3-hydroxytetracosanoyl-CoA) | H2O + trans-tetracos-2-enoyl-CoA → (R)-3-hydroxytetracosanoyl-CoA | cytoplasm | - | FOX2 | -
3-hydroxyacyl-CoA dehydrogenase (3-oxotetracosanoyl-CoA) | NAD + (R)-3-hydroxytetracosanoyl-CoA → H+ + NADH + 3-oxotetracosanoyl-CoA | cytoplasm | - | FOX2 | -
2-enoyl-CoA hydratase (3-hydroxy-cis-hexadec-9-enoyl-CoA) | H2O + trans-2,cis-9-hexadecadienoyl-CoA → (R)-3-hydroxy-cis-hexadec-9-enoyl-CoA | cytoplasm | - | FOX2 | -
3-hydroxyacyl-CoA dehydrogenase (3-oxo-cis-hexadec-9-enoyl-CoA) | NAD + (R)-3-hydroxy-cis-hexadec-9-enoyl-CoA → H+ + NADH + 3-oxo-cis-hexadec-9-enoyl-CoA | cytoplasm | - | FOX2 | -
2-enoyl-CoA hydratase (3-hydroxy-cis-tetradec-7-enoyl-CoA) | H2O + trans-2,cis-7-tetradecadienoyl-CoA → (R)-3-hydroxy-cis-tetradec-7-enoyl-CoA | cytoplasm | - | FOX2 | -
3-hydroxyacyl-CoA dehydrogenase (3-oxo-cis-tetradec-7-enoyl-CoA) | NAD + (R)-3-hydroxy-cis-tetradec-7-enoyl-CoA → H+ + NADH + 3-oxo-cis-tetradec-7-enoyl-CoA | cytoplasm | - | FOX2 | -
2-enoyl-CoA hydratase (3-hydroxy-cis-dodec-5-enoyl-CoA) | H2O + trans-2,cis-5-dodecadienoyl-CoA → (R)-3-hydroxy-cis-dodec-5-enoyl-CoA | cytoplasm | - | FOX2 | -
3-hydroxyacyl-CoA dehydrogenase (3-oxo-cis-dodec-5-enoyl-CoA) | NAD + (R)-3-hydroxy-cis-dodec-5-enoyl-CoA → H+ + NADH + 3-oxo-cis-dodec-5-enoyl-CoA | cytoplasm | - | FOX2 | -
2-enoyl-CoA hydratase (3-hydroxy-cis-octadec-9-enoyl-CoA) | 4 H+ + H2O + trans-2,cis-9-octadecadienoyl-CoA → (R)-3-hydroxy-cis-octadec-9-enoyl-CoA | cytoplasm | - | FOX2 | -
3-hydroxyacyl-CoA dehydrogenase (3-oxo-cis-octadec-9-enoyl-CoA) | NAD + (R)-3-hydroxy-cis-octadec-9-enoyl-CoA → H+ + NADH + 3-oxo-cis-octadec-9-enoyl-CoA | cytoplasm | - | FOX2 | -
2-enoyl-CoA hydratase (3-hydroxy-cis-hexadec-7-enoyl-CoA) | H2O + trans-2,cis-7-hexadecadienoyl-CoA → (R)-3-hydroxy-cis-hexadec-7-enoyl-CoA | cytoplasm | - | FOX2 | -
3-hydroxyacyl-CoA dehydrogenase (3-oxo-cis-hexadec-7-enoyl-CoA) | NAD + (R)-3-hydroxy-cis-hexadec-7-enoyl-CoA → H+ + NADH + 3-oxo-cis-hexadec-7-enoyl-CoA | cytoplasm | - | FOX2 | -
2-enoyl-CoA hydratase (3-hydroxy-cis-tetradec-5-enoyl-CoA) | H2O + trans-2,cis-5-tetradecadienoyl-CoA → (R)-3-hydroxy-cis-tetradec-5-enoyl-CoA | cytoplasm | - | FOX2 | -
3-hydroxyacyl-CoA dehydrogenase (3-oxo-cis-tetradec-5-enoyl-CoA) | NAD + (R)-3-hydroxy-cis-tetradec-5-enoyl-CoA → H+ + NADH + 3-oxo-cis-tetradec-5-enoyl-CoA | cytoplasm | - | FOX2 | -